Mpul_smetana (saranicolesousa/S4WC): Biosynthesis of unsaturated fatty acids
Organism: an organism or community that the file does not name
5 reactions and 1 gene.
The model file names no subsystems; reactions are grouped by the subsystem or pathway that their identifiers have in BiGG, VMH, KEGG or MetaCyc, so a group may be only a fragment of its pathway.

1. acyl-CoA desaturase (1.14.19.1)
   2 ferrocytochrome b5 + dioxygen + palmitoyl-CoA(4-) + 2 H+ -> 2 H2O + (9Z)-palmitoleoyl-CoA + 2 ferricytochrome b5  (cytosol)
   Genes: QBM86780.1

2. acyl-CoA desaturase (1.14.19.1)
   2 ferrocytochrome b5 + dioxygen + stearoyl-CoA(4-) + 2 H+ -> 2 H2O + 2 ferricytochrome b5 + (9Z)-oleoyl-CoA  (cytosol)
   Genes: QBM86780.1

3. acyl-CoA desaturase (1.14.19.1)
   2 ferrocytochrome b5 + dioxygen + (9Z)-oleoyl-CoA + 2 H+ -> 2 ferricytochrome b5 + (9Z,12Z)-linoleoyl-CoA + 2 H2O  (cytosol)
   Genes: QBM86780.1

4. acyl-CoA desaturase (1.14.19.1)
   2 ferrocytochrome b5 + 2 H+ + (9Z,12Z)-linoleoyl-CoA + dioxygen -> 2 ferricytochrome b5 + 2 H2O + (9Z,12Z,15Z)-alpha-linolenoyl-CoA  (cytosol)
   Genes: QBM86780.1

5. Docosanoyl-CoA + H2O <=> CoA + Docosanoic acid (3.1.2.-)
   behenoyl-CoA(4-) + H2O -> behenate + coenzyme A(4-) + H+  (peroxisome)